One subsystem of AGORA2 Streptococcus agalactiae GB00092, a genome-scale metabolic model of Streptococcus agalactiae GB00092, version 2.01: 12 reactions and 6 genes.

1. ATP phosphoribosyltransferase, EC 2.4.2.17
   ATP + 5-Phospho-alpha-D-ribose 1-diphosphate -> Diphosphate + 1-(5-Phosphoribosyl)-ATP  (cytosol)
   MetaNetX MNXR68424

2. phosphoribosyl-ATP pyrophosphatase, EC 3.6.1.31
   H2O + 1-(5-Phosphoribosyl)-ATP -> H+ + Diphosphate + 1-(5-Phosphoribosyl)-AMP  (cytosol)
   MetaNetX MNXR4426

3. phosphoribosyl-AMP cyclohydrolase, EC 3.5.4.19
   H2O + 1-(5-Phosphoribosyl)-AMP -> 1-(5-Phosphoribosyl)-5-[(5-phosphoribosylamino)methylideneamino]imidazole-4-carboxamide  (cytosol)
   MetaNetX MNXR4424

4. 1-(5-phosphoribosyl)-5-[(5-phosphoribosylamino)methylideneamino)imidazole-4-carboxamide isomerase, EC 5.3.1.16
   1-(5-Phosphoribosyl)-5-[(5-phosphoribosylamino)methylideneamino]imidazole-4-carboxamide <-> 5-[(5-phospho-1-deoxyribulos-1-ylamino)methylideneamino]-1-(5-phosphoribosyl)imidazole-4-carboxamide  (cytosol)
   MetaNetX MNXR4439

5. Imidazole-glycerol-3-phosphate synthase, EC 2.4.2.-
   L-glutamine + 5-[(5-phospho-1-deoxyribulos-1-ylamino)methylideneamino]-1-(5-phosphoribosyl)imidazole-4-carboxamide -> 5-Amino-1-(5-Phospho-D-ribosyl)imidazole-4-carboxamide + D-erythro-1-(Imidazol-4-yl)glycerol 3-phosphate + L-glutamate + H+  (cytosol)
   MetaNetX MNXR31741

6. imidazoleglycerol-phosphate dehydratase, EC 4.2.1.19
   D-erythro-1-(Imidazol-4-yl)glycerol 3-phosphate -> H2O + 3-(Imidazol-4-yl)-2-oxopropyl phosphate  (cytosol)
   MetaNetX MNXR3090

7. Histidinol-phosphate aminotransferase (EC 2.6.1.9)
   2-Oxoglutarate + L-Histidinol phosphate <-> L-glutamate + 3-(Imidazol-4-yl)-2-oxopropyl phosphate  (cytosol)
   MetaNetX MNXR31722

8. formimidoylglutamase, EC 3.5.3.8
   N-Formimidoyl-L-glutamate + H2O + H+ -> Formamide + L-glutamate  (cytosol)
   Genes: SAG0309_RS112675
   MetaNetX MNXR33152

9. histidinol-phosphatase, EC 3.1.3.15
   H2O + L-Histidinol phosphate -> L-Histidinol + phosphate  (cytosol)
   Genes: 1154900.3.440_11.peg or 1154900.3.441_11.peg
   MetaNetX MNXR2969

10. histidinol dehydrogenase, EC 1.1.1.23
   H2O + L-Histidinol + 2 NAD+ -> 3 H+ + L-histidine + 2 NADH  (cytosol)
   MetaNetX MNXR2968

11. Histidine Decarboxylase, EC 4.1.1.22, 4.1.1.28
   H+ + L-histidine -> CO2 + Histamine  (cytosol)
   Genes: SAG0309_RS117340 or WP_000019267.1
   Rhea 20843; KEGG R01167; MetaNetX MNXR100581

12. N-Formyl-L-aspartate amidohydrolase
   H2O + N-Formyl-L-aspartate <-> L-aspartate + Formate  (cytosol)
   Genes: SAG0309_RS114270

Genes: SAG0309_RS112675, SAG0309_RS117340, WP_000019267.1, 1154900.3.440_11.peg, 1154900.3.441_11.peg, SAG0309_RS114270

Subsystem: Histidine metabolism